One subsystem of SRR9206332.asm1 (Gibbons-Lab/2021_microbiome_course_data), a genome-scale metabolic model of an organism or community that the file does not name: 26 reactions and 21 genes.
The model file names no subsystems; reactions are grouped by the subsystem or pathway that their identifiers have in BiGG, VMH, KEGG or MetaCyc, so a group may be only a fragment of its pathway.

1. 4-aminobutyrate transaminase, EC 2.6.1.19
   4-Aminobutanoate + 2-Oxoglutarate → L-Glutamate + Succinic semialdehyde  (cytosol)
   Genes: k141_50_131

2. Acetylornithine transaminase, EC 2.6.1.11
   N2-Acetyl-L-ornithine + 2-Oxoglutarate ⇌ N-Acetyl-L-glutamate 5-semialdehyde + L-Glutamate  (cytosol)
   Genes: k141_38_13 or k141_50_131

3. N-acetyl-g-glutamyl-phosphate reductase, EC 1.2.1.38
   N-Acetyl-L-glutamate 5-semialdehyde + Nicotinamide adenine dinucleotide phosphate + Phosphate ⇌ N-Acetyl-L-glutamyl 5-phosphate + H+ + Nicotinamide adenine dinucleotide phosphate - reduced  (cytosol)
   Genes: k141_50_159

4. Glutamate 5-kinase, EC 2.7.2.11
   ATP + L-Glutamate → ADP + L-Glutamate 5-phosphate  (cytosol)
   Genes: k141_11_63 or k141_11_64

5. Glutamate-5-semialdehyde dehydrogenase, EC 1.2.1.41
   L-Glutamate 5-phosphate + H+ + Nicotinamide adenine dinucleotide phosphate - reduced → L-Glutamate 5-semialdehyde + Nicotinamide adenine dinucleotide phosphate + Phosphate  (cytosol)
   Genes: k141_11_63

6. L-glutamate 5-semialdehyde dehydratase (spontaneous)
   L-Glutamate 5-semialdehyde → 1-Pyrroline-5-carboxylate + H2O + H+  (cytosol)
   Genes: none (spontaneous)

7. Pyrroline-5-carboxylate reductase, EC 1.5.1.2
   1-Pyrroline-5-carboxylate + 2 H+ + Nicotinamide adenine dinucleotide phosphate - reduced → Nicotinamide adenine dinucleotide phosphate + L-Proline  (cytosol)
   Genes: k141_61_86

8. Ornithine cyclodeaminase, EC 4.3.1.12
   Ornithine ⇌ Ammonium + L-Proline  (cytosol)
   Genes: k141_50_151

9. Pyrroline-5-carboxylate reductase(nadh), EC 1.5.1.2, 1.5.99.8
   1-Pyrroline-5-carboxylate + 2 H+ + Nicotinamide adenine dinucleotide - reduced → Nicotinamide adenine dinucleotide + L-Proline  (cytosol)
   Genes: k141_61_86

10. Ornithine transaminase, EC 2.6.1.13
   2-Oxoglutarate + Ornithine ⇌ L-Glutamate 5-semialdehyde + L-Glutamate  (cytosol)
   Genes: k141_38_13 or k141_50_131

11. Glutamate 5 semialdehyde dehydrogenase, EC 1.2.1.41
   L-Glutamate 5-phosphate + H+ + Nicotinamide adenine dinucleotide - reduced → L-Glutamate 5-semialdehyde + Nicotinamide adenine dinucleotide + Phosphate  (cytosol)
   Genes: k141_11_63

12. Acetylglutamate kinase, EC 2.7.2.8
   N-Acetyl-L-glutamate + ATP → N-Acetyl-L-glutamyl 5-phosphate + ADP  (cytosol)
   Genes: k141_50_129

13. Acetylornithine deacetylase, EC 3.5.1.14, 3.5.1.16
   N2-Acetyl-L-ornithine + H2O → Acetate + Ornithine  (cytosol)
   Genes: k141_60_194

14. Ornithine carbamoyltransferase, EC 2.1.3.3
   Carbamoyl phosphate + Ornithine ⇌ L-Citrulline + H+ + Phosphate  (cytosol)
   Genes: k141_3_36 or k141_50_130

15. Argininosuccinate synthase, EC 6.3.4.5
   L-Aspartate + ATP + L-Citrulline → AMP + N(omega)-(L-Arginino)succinate + H+ + Diphosphate  (cytosol)
   Genes: k141_50_127 or k141_50_160

16. Argininosuccinate lyase, EC 4.3.2.1
   N(omega)-(L-Arginino)succinate ⇌ L-Arginine + Fumarate  (cytosol)
   Genes: k141_50_127

17. Arginine decarboxylase, EC 4.1.1.19
   L-Arginine + H+ → Agmatine + CO2  (cytosol)
   Genes: k141_61_183

18. Agmatinase, EC 3.5.3.11
   Agmatine + H2O → Putrescine + Urea  (cytosol)
   Genes: k141_3_181

19. Putrescine Transaminase, EC 2.6.1.29, 2.6.1.82
   2-Oxoglutarate + Putrescine → 4-Aminobutanal + L-Glutamate  (cytosol)
   Genes: k141_38_13

20. Arginine racemase
   L-Arginine ⇌ D-Arginine  (cytosol)
   Genes: k141_70_41

21. Ornithine Decarboxylase, EC 4.1.1.17
   H+ + Ornithine → CO2 + Putrescine  (cytosol)
   Genes: k141_61_183

22. Aminopeptidase (pro-gly)
   H2O + L-Prolinylglycine → Glycine + L-Proline  (cytosol)
   Genes: k141_36_48

23. Carbamoyl-phosphate synthase (glutamine-hydrolysing), EC 6.3.5.5
   2 ATP + L-Glutamine + H2O + Bicarbonate → 2 ADP + Carbamoyl phosphate + L-Glutamate + 2 H+ + Phosphate  (cytosol)
   Genes: k141_3_36 or k141_3_43 or k141_3_44 or (k141_3_43 and k141_3_44)

24. L hydroxyproline reductase  NADP, EC 1.5.1.12, 1.5.1.2
   L 1 Pyrroline 3 hydroxy 5 carboxylate + 2 H+ + Nicotinamide adenine dinucleotide phosphate - reduced ⇌ Trans 4 Hydroxy L proline + Nicotinamide adenine dinucleotide phosphate  (cytosol)

25. L-1-pyrroline-3-hydroxy-5-carboxylate dehydrogenase, EC 1.2.1.88, 1.5.1.12
   L 1 Pyrroline 3 hydroxy 5 carboxylate + 2 H2O + Nicotinamide adenine dinucleotide → L erythro 4 Hydroxyglutamate + H+ + Nicotinamide adenine dinucleotide - reduced  (cytosol)

26. L erythro 4 Hydroxyglutamate2 oxoglutarate aminotransferase, EC 2.6.1.23
   2-Oxoglutarate + L erythro 4 Hydroxyglutamate → 4 Hydroxy 2 oxoglutarate + L-Glutamate  (cytosol)
   Genes: k141_34_24 or k141_3_157

Subsystem: Arginine and proline metabolism